Starch and sucrose metabolism in Anaerococcus vaginalis ATCC 51170
Subsystem of AGORA 1.03 Anaerococcus vaginalis ATCC 51170, a genome-scale metabolic model of Anaerococcus vaginalis ATCC 51170. It holds 8 reactions and 5 genes.

1. Amylomaltase (maltotriose) (AMALT1), EC 2.4.1.25
   Maltose + maltotriose -> D-glucose + Maltotetraose  (cytosol)
   Genes: g.2788.peg.1458

2. Amylomaltase (maltotetraose) (AMALT2), EC 2.4.1.25
   Maltose + Maltotetraose -> D-glucose + maltopentaose  (cytosol)
   Genes: g.2788.peg.1458

3. Amylomaltase (maltopentaose) (AMALT3), EC 2.4.1.25
   Maltose + maltopentaose -> D-glucose + Maltohexaose  (cytosol)
   Genes: g.2788.peg.1458

4. Amylomaltase (maltohexaose) (AMALT4), EC 2.4.1.25
   Maltose + Maltohexaose -> D-glucose + maltoheptaose  (cytosol)
   Genes: g.2788.peg.1458

5. glycogen synthase (ADPGlc) (GLCS1), EC 2.4.1.21
   ADP alpha-D-glucoside(2-) -> ADP + Glycogen + proton  (cytosol)
   Genes: g.2788.peg.1493

6. glycogen phosphorylase (GLCP)
   Glycogen + hydrogenphosphate -> D-Glucose 1-phosphate  (cytosol)
   Genes: g.2788.peg.1676 or g.2788.peg.507

7. 3 phospho D glyceroyl phosphate alpha D glucose 1 phosphate 6 phosphotransferase (G16BPS)
   3-Phospho-D-glyceroyl phosphate + D-Glucose 1-phosphate <-> 3-Phospho-D-glycerate + Alpha-D-Glucose 1,6-bisphosphate  (cytosol)
   Genes: g.2788.peg.10

8. maltose-6-phosphate hydrolase (MALT6PH)
   Water + Maltose 6-phosphate -> D-Glucose 6-phosphate + D-glucose  (cytosol)

Genes: g.2788.peg.1458, g.2788.peg.10, g.2788.peg.1676, g.2788.peg.507, g.2788.peg.1493